1162717.3 (emmamglass/ProbioticsAndWomensHealth): Phenylalanine metabolism
Organism: Pseudostreptobacillus hongkongensis
6 reactions and 9 genes.
The model file names no subsystems; reactions are grouped by the subsystem or pathway that their identifiers have in BiGG, VMH, KEGG or MetaCyc, so a group may be only a fragment of its pathway.
Gene identifiers with a prefix, such as smf:Smon_0549, appear to be sequence matches in KEGG and can belong to other species.

1. Phenylalanine Transaminase (rxn38254_c), EC 2.6.1.1, 2.6.1.5, 2.6.1.57
   L-Glutamate + Phenylpyruvate <=> 2-Oxoglutarate + L-Phenylalanine  (cytosol)
   Genes: smf:Smon_0549 or mdv:C5Q96_00430

2. N-Benzoylglycine amidohydrolase (rxn01037_c), EC 3.5.1.32
   Hippurate + H2O <=> Glycine + Benzoate  (cytosol)
   Genes: bage:BADSM9389_38660

3. Caffeoyl-CoA O-methyltransferase (rxn33688_c), EC 2.1.1.104
   Caffeoyl-CoA + S-Adenosyl-L-methionine <=> Feruloyl-CoA + S-Adenosyl-homocysteine + H+  (cytosol)
   Genes: fnu:FN0314

4. 2-phenylacetamide amidohydrolase (rxn32389_c), EC 3.5.1.4
   2-Phenylacetamide + H2O + H+ <=> NH3 + PACT  (cytosol)
   Genes: lagg:B0E33_10030

5. Phenylacetate-Coa Ligase (rxn30045_c), EC 6.2.1.30
   PACT + ATP + CoA => Phenylacetyl-CoA + PPi + AMP + 2 H+  (cytosol)
   Genes: dalk:DSCA_28400 or dba:Dbac_1405 or dwd:DSCW_47150

6. Acetaldehyde Dehydrogenase (Acetylating) (rxn32711_c), EC 1.2.1.10
   NAD + CoA + Acetaldehyde <=> NADH + Acetyl-CoA + H+  (cytosol)
   Genes: smf:Smon_1052